blankName (saracardoso/Metabolic_Models): Cholesterol biosynthesis 2
Organism: Homo sapiens
4 reactions and 3 genes.

1. MAR01533, EC 1.3.1.72
   5alpha-cholesta-7,24-dien-3beta-ol + H+ + NADPH => lathosterol + NADP+  (cytosol)
   Genes: DHCR24
   Evidence: PMID 7946524

2. MAR01557, EC 1.14.21.6
   H+ + lathosterol + NADH + O2 => 2 H2O + NAD+ + provitamin D3  (cytosol)
   Genes: SC5D
   Evidence: PMID 11731337, 7946524 Closed in the default model.

3. MAR01565, EC 1.3.1.21
   H+ + NADPH + provitamin D3 => cholesterol + NADP+  (cytosol)
   Genes: DHCR7
   Evidence: PMID 15670717, 7946524, 9465114 Closed in the default model.

4. MAR01558, EC 1.14.21.6
   H+ + lathosterol + NADPH + O2 => 2 H2O + NADP+ + provitamin D3  (cytosol)
   Genes: SC5D
   Evidence: PMID 11731337, 7946524